One subsystem of SRR9222373.asm1 (Gibbons-Lab/2021_microbiome_course_data), a genome-scale metabolic model of an organism or community that the file does not name: 4 reactions and 4 genes.
The model file names no subsystems; reactions are grouped by the subsystem or pathway that their identifiers have in BiGG, VMH, KEGG or MetaCyc, so a group may be only a fragment of its pathway.

- Formaldehyde + H2O + NAD+ → Formate + 2 H+ + NADH in the cytosol. Aldehyde dehydrogenase  formaldehyde  NAD (EC 1.2.1.46), encoded by k141_14_30.
- Ethanolamine + Reduced FMN + O2 → Acetaldehyde + FMN C17H19N4O9P + Nitrite + 6 H+ in the cytosol. Nitronate Monooxygenase, encoded by k141_47_209.
- Carboxymycobactin T (R=8 carbon, final carbon is carboxyl group) [cytosol] + Iron (Fe3+) [extracellular space] → Iron(III) chelated carboxymycobactin T (R=8 carbon, final carbon is carboxyl group) [cytosol]. CMCBTFL, encoded by k141_12_62 and k141_52_78.
- Iron(III) chelated carboxymycobactin T (R=8 carbon, final carbon is carboxyl group) → Carboxymycobactin T (R=8 carbon, final carbon is carboxyl group) + Iron (Fe3+) + H+ in the cytosol. CMCBTFU, encoded by k141_12_62 and k141_52_78.

Genes: k141_14_30, k141_12_62, k141_52_78, k141_47_209

Subsystem: Redox Metabolism